Alternate Carbon Metabolism in an organism or community that the file does not name (part 1 of 2)
Subsystem of SRR9220579.asm1 (Gibbons-Lab/2021_microbiome_course_data), a genome-scale metabolic model of an organism or community that the file does not name. It holds 211 reactions and 249 genes.
The model file names no subsystems; reactions are grouped by the subsystem or pathway that their identifiers have in BiGG, VMH, KEGG or MetaCyc, so a group may be only a fragment of its pathway.

- (S)-Propane-1,2-diol [extracellular space] <=> (S)-Propane-1,2-diol [cytosol]. S-Propane-1,2-diol facilitated transport, encoded by k141_100_29. MetaNetX MNXR94684.
- H+ + L-Lactaldehyde + NADH <=> (S)-Propane-1,2-diol + NAD+ in the cytosol. Lacaldehyde reductase (S-propane-1,2-diol forming) (EC 1.1.1.77), encoded by k141_1584_78 or k141_919_15. Rhea 15933, 15934; KEGG R02258; MetaNetX MNXR95714.
- 3-Hydroxypropanal + H+ + NADPH <=> 1,3-Propanediol + NADP+ in the cytosol. 1,3-propanediol dehydrogenase, encoded by k141_953_23.
- 2-Dehydro-D-gluconate + H+ + NADH => D-Gluconate + NAD+ in the cytosol. 2-dehydro-D-gluconate reductase (NADH), encoded by k141_1633_20. Rhea 27910, 27911; MetaNetX MNXR94783.
- D-Gluconate + NAD+ <=> 5-Dehydro-D-gluconate + H+ + NADH in the cytosol. 5-keto-D-gluconate 5-reductase, encoded by k141_1584_32 or k141_325_6.
- 5-Dehydro-D-gluconate + H+ + NADPH => D-Gluconate + NADP+ in the cytosol. 5-dehydro-D-gluconate reductase (EC 1.1.1.69), encoded by k141_1584_32 or k141_325_6. Rhea 23936, 23937; KEGG R01740; MetaNetX MNXR95065.
- ATP + D-Gluconate => 6-Phospho-D-gluconate + ADP + H+ in the cytosol. Gluconokinase (EC 2.7.1.12), encoded by k141_304_27 or k141_325_4. Rhea 19433, 19434; KEGG R01737; MetaNetX MNXR100390.
- 6-Phospho-D-gluconate + H2O => D-Gluconate + Phosphate in the cytosol. Phosphogluconate phosphatase, encoded by k141_1492_32 or k141_731_35.
- 5-Dehydro-D-gluconate + H+ + NADH <=> L-Idonate + NAD+ in the cytosol. L-idonate 5-dehydrogenase (EC 1.1.1.264, 1.1.1.366), no gene assigned. Rhea 21172, 21173; KEGG R05683; MetaNetX MNXR100801.
- 2-Dehydro-D-gluconate + H+ + NADPH => D-Gluconate + NADP+ in the cytosol. 2-dehydro-D-gluconate reductase (NADPH) (EC 1.1.1.215), encoded by k141_1633_20. Rhea 16653, 16654; KEGG R01739; MetaNetX MNXR94784.
- 2-Hydroxyhepta-2-4-dienedioate + H2O => 2,4-Dihydroxyhept-2-enedioate in the cytosol. 2hh24dd hydratase, encoded by k141_919_9. MetaNetX MNXR137939.
- 2,4-Dihydroxyhept-2-enedioate => Pyruvate + Succinic semialdehyde in the cytosol. 2,4-dihydroxyhept-2-ene-1,7-dioic acid aldolase (EC 4.1.2.52), encoded by k141_1305_15. KEGG R01647; MetaNetX MNXR138233.
- 2-Dehydro-3-deoxy-D-galactonate 6-phosphate <=> Glyceraldehyde 3-phosphate + Pyruvate in the cytosol. 2-dehydro-3-deoxy-6-phosphogalactonate aldolase (EC 4.1.2.21, 4.1.2.55), encoded by k141_1521_16. Rhea 24464, 24465; KEGG R01064; MetaNetX MNXR97220.
- Glyceraldehyde 3-phosphate + H2O => D-Glyceraldehyde + Phosphate in the cytosol. Glyceraldehyde-3-phosphate phosphatase, encoded by k141_697_102.
- D-Glyceraldehyde + H+ + NADH <=> Glycerol + NAD+ in the cytosol. Alcohol dehydrogenase (glycerol) (EC 1.1.1.21, 1.1.1.72), encoded by k141_1054_22 or k141_111_12 or k141_1777_24 or k141_253_3 or k141_71_13 or k141_919_15 or k141_944_11 or k141_944_13 or k141_953_23. Rhea 30027, 30028; KEGG R01036; MetaNetX MNXR95709.
- Glycerol + NAD+ => Dihydroxyacetone + H+ + NADH in the cytosol. Glycerol dehydrogenase (EC 1.1.1.6), encoded by k141_100_51 or k141_1622_15. Rhea 13769, 13770; KEGG R01034; MetaNetX MNXR100326.
- Dihydroxyacetone + Phosphoenolpyruvate => Dihydroxyacetone phosphate + Pyruvate in the cytosol. Dihydroxyacetone phosphotransferase (EC 2.7.1.121), encoded by (k141_1013_16 and k141_1013_17) or (k141_1013_16 and k141_1013_17 and k141_645_13) or (k141_1013_16 and k141_1013_17 and k141_1013_18 and k141_645_12 and k141_645_13). Rhea 18381, 18382; KEGG R01012; MetaNetX MNXR97364.
- Dihydroxyacetone phosphate + H2O => Dihydroxyacetone + Phosphate in the cytosol. Alkaline phosphatase (EC 3.1.3.1, 3.1.3.2), encoded by k141_731_35 or k141_919_36. Rhea 51728, 51729; KEGG R01010; MetaNetX MNXR95764.
- L-Fuculose 1-phosphate <=> Dihydroxyacetone phosphate + L-Lactaldehyde in the cytosol. L-fuculose 1-phosphate aldolase (EC 4.1.2.17), encoded by k141_1032_15 or k141_1584_77 or k141_184_6. Rhea 12933, 12934; KEGG R02262; MetaNetX MNXR99470.
- Glycerol 3-phosphate + NADP+ <=> Dihydroxyacetone phosphate + H+ + NADPH in the cytosol. Glycerol-3-phosphate dehydrogenase (NADP) (EC 1.1.1.94), encoded by k141_1292_55. Rhea 11096, 11097; KEGG R00844; MetaNetX MNXR99877.
- L-Rhamnulose 1-phosphate <=> Dihydroxyacetone phosphate + L-Lactaldehyde in the cytosol. Rhamnulose-1-phosphate aldolase (EC 4.1.2.19), encoded by k141_100_3 or k141_100_5. Rhea 19689, 19690; KEGG R02263; MetaNetX MNXR104043.
- D-Tagatose 1,6-biphosphate <=> Dihydroxyacetone phosphate + Glyceraldehyde 3-phosphate in the cytosol. Tagatose-bisphosphate aldolase (EC 4.1.2.40), encoded by k141_1515_1 or (k141_1054_13 and k141_1515_8) or (k141_1054_13 and k141_928_2) or (k141_1515_1 and k141_1515_8) or (k141_928_2 and k141_928_3). Rhea 22948, 22949; KEGG R01069; MetaNetX MNXR104798.
- H2O + L-Lactaldehyde + NAD+ => 2 H+ + L-Lactate + NADH in the cytosol. Lactaldehyde dehydrogenase (EC 1.2.1.22), encoded by k141_1556_9 or k141_752_17 or k141_944_13 or k141_97_42. Rhea 14277, 14278; KEGG R01446; MetaNetX MNXR101018.
- H+ + L-Lactaldehyde + NADPH => (S)-Propane-1,2-diol + NADP+ in the cytosol. Lacaldehyde reductase (S-propane-1,2-diol forming), encoded by k141_477_19.
- Methylisocitrate <=> Pyruvate + Succinate in the cytosol. Methylisocitrate lyase (EC 4.1.3.30), encoded by k141_531_14. Rhea 16809, 16810; KEGG R00409; MetaNetX MNXR101415.
- 3-Methylbutanoic acid + Succinyl-CoA <=> Isovaleryl-CoA + Succinate in the cytosol. 3-oxoacid CoA-transferase (Succinyl-CoA: 3-methylbutanoate), encoded by k141_160_4. MetaNetX MNXR102149.
- FAD + Isovaleryl-CoA <=> 3-Methylbut-2-enoyl-CoA + FADH2 in the cytosol. 3-Methylbutanoyl-CoA:(acceptor) 2,3-oxidoreductase (EC 1.3.8.4, 1.3.8.7, 1.3.99.10), encoded by k141_1715_72. Rhea 12276, 12277; KEGG R04095; MetaNetX MNXR95318.
- Propanoyl-CoA + Succinate => Propionate (n-C3:0) + Succinyl-CoA in the cytosol. Propanoyl-CoA: succinate CoA-transferase (EC 2.8.3.1), encoded by k141_160_4. MetaNetX MNXR103103.
- ATP + CoA + Propionate (n-C3:0) => ADP + Phosphate + Propanoyl-CoA in the cytosol. Acetate-CoA ligase (ADP-forming) (EC 6.2.1.13), encoded by k141_184_135. MetaNetX MNXR95221.
- H2O + Oxaloacetate + Propanoyl-CoA => 2-Methylcitrate + CoA + H+ in the cytosol. 2-methylcitrate synthase (EC 2.3.3.5), encoded by k141_985_5. Rhea 23780, 23781; KEGG R00931; MetaNetX MNXR101417.
- 2-Methylcitrate => Cis-2-Methylaconitate + H2O in the cytosol. 2-methylcitrate dehydratase (EC 4.2.1.79), no gene assigned. Rhea 17725, 17726; KEGG R04424; MetaNetX MNXR101413.
- Cis-2-Methylaconitate + H2O <=> Methylisocitrate in the cytosol. 2-methylisocitrate dehydratase (EC 4.2.1.99), encoded by k141_319_23 or k141_917_20 or k141_97_13. Rhea 17941, 17942; KEGG R04425; MetaNetX MNXR101580.
- NADP+ + Propanoyl-CoA <=> H+ + NADPH + Propenoyl-CoA in the cytosol. Propanoyl-CoA:NADP+ 2-oxidoreductase (EC 1.3.1.-, 1.3.1.84), encoded by k141_1054_22. Rhea 26454, 26455; KEGG R00919; MetaNetX MNXR102415.
- Phosphate + Propanoyl-CoA => CoA + Propanoyl phosphate in the cytosol. Phosphate acetyltransferase (EC 2.3.1.222, 2.3.1.8), encoded by k141_135_21 or k141_1634_4 or k141_722_4. Rhea 28046, 28047; KEGG R00921; MetaNetX MNXR102416.
- ADP + Propanoyl phosphate <=> ATP + Propionate (n-C3:0) in the cytosol. Propionate kinase (EC 2.7.2.15), encoded by k141_135_20 or k141_1515_22 or k141_300_31 or k141_752_20. MetaNetX MNXR95897.
- Succinyl-CoA => (S)-Methylmalonyl-CoA in the cytosol. Methylmalonyl-CoA mutase, encoded by k141_160_7. MetaNetX MNXR101660.
- H+ + (S)-Methylmalonyl-CoA => CO2 + Propanoyl-CoA in the cytosol. Methylmalonyl-CoA decarboxylase (EC 4.1.1.41, 4.1.1.9), encoded by k141_160_5. Rhea 21396, 21397; KEGG R00923; MetaNetX MNXR101656.
- (R)-Methylmalonyl-CoA <=> (S)-Methylmalonyl-CoA in the cytosol. Methylmalonyl-CoA epimerase (EC 5.1.99.1), no gene assigned. Rhea 20553, 20554; KEGG R02765; MetaNetX MNXR101657.
- Succinyl-CoA => (R)-Methylmalonyl-CoA in the cytosol. Methylmalonyl-CoA mutase (EC 5.4.99.2), encoded by k141_160_7. Rhea 22888, 22889; KEGG R00833; MetaNetX MNXR101661.
- ATP + Glycerol => ADP + Glycerol 3-phosphate + H+ in the cytosol. Glycerol kinase (EC 2.7.1.30), encoded by k141_100_28 or k141_1584_74 or k141_325_4. Rhea 21644, 21645; KEGG R00847; MetaNetX MNXR100348.
- Glycerol 3-phosphate + H2O => Glycerol + Phosphate in the cytosol. Glycerol-3-phosphatase (EC 3.1.3.2, 3.1.3.21), encoded by k141_135_17 or k141_1830_15 or k141_607_47. KEGG R00841; MetaNetX MNXR99894.
- 3-hydroxycinnamic acid + H+ + NADH + O2 => 2,3-dihydroxicinnamic acid + H2O + NAD+ in the cytosol. 3-hydroxycinnamate hydroxylase (EC 1.14.13.127), encoded by k141_919_6. Rhea 27846, 27847; KEGG R06787; MetaNetX MNXR94893.
- 2,3-dihydroxicinnamic acid + O2 => H+ + 2-hydroxy-6-ketononatrienedioate in the cytosol. 2,3-dihydroxycinnamate 1,2-dioxygenase (EC 1.13.11.16), encoded by k141_919_7. KEGG R06788; MetaNetX MNXR97379.
- H2O + 2-hydroxy-6-ketononatrienedioate => Fumarate + H+ + 2-Oxopent-4-enoate in the cytosol. 2-hydroxy-6-ketononotrienedioate hydrolase (EC 3.7.1.14), encoded by k141_919_8. MetaNetX MNXR138519.
- H2O + 2-Oxopent-4-enoate => 4-Hydroxy-2-oxopentanoate in the cytosol. 2-oxopent-4-enoate hydratase (EC 4.2.1.80), encoded by k141_919_9. Rhea 22580, 22581; MetaNetX MNXR126136.
- 4-Hydroxy-2-oxopentanoate => Acetaldehyde + Pyruvate in the cytosol. 4-hydroxy-2-oxopentanoate aldolase (EC 4.1.2.n4, 4.1.3.39), encoded by k141_919_11. KEGG R00750; MetaNetX MNXR100679.
- Acetaldehyde + H2O + NAD+ => Acetate + 2 H+ + NADH in the cytosol. Aldehyde dehydrogenase (acetaldehyde, NAD) (EC 1.2.1.3, 1.2.1.5), encoded by k141_645_42 or k141_697_83 or k141_731_5 or k141_752_17 or k141_944_13 or k141_97_42. Rhea 25294, 25295; KEGG R00710; MetaNetX MNXR95749.
- Acetaldehyde + H2O + NADP+ => Acetate + 2 H+ + NADPH in the cytosol. Aldehyde dehydrogenase (acetaldehyde, NADP) (EC 1.2.1.-, 1.2.1.4, 1.2.1.5), encoded by k141_1674_15 or k141_477_19 or k141_752_17 or k141_944_13 or k141_953_17 or k141_953_23 or k141_97_42. Rhea 25298, 25299; KEGG R00711; MetaNetX MNXR95750.
- 3-(3-hydroxy-phenyl)propionate + H+ + NADH + O2 => 3-(2,3-Dihydroxyphenyl)propanoate + H2O + NAD+ in the cytosol. 3-(3-hydroxy-phenyl)propionate hydroxylase (EC 1.14.13.127), encoded by k141_919_6. Rhea 24785, 24786; KEGG R06786; MetaNetX MNXR94903.
- 3-(2,3-Dihydroxyphenyl)propanoate + O2 => H+ + 2-Hydroxy-6-oxonona-2,4-diene-1,9-dioate in the cytosol. 2,3-dihydroxypheylpropionate 1,2-dioxygenase (EC 1.13.11.16), encoded by k141_919_7. Rhea 23840, 23841; KEGG R04376; MetaNetX MNXR100695.
- H2O + 2-Hydroxy-6-oxonona-2,4-diene-1,9-dioate => H+ + 2-Oxopent-4-enoate + Succinate in the cytosol. 2-hydroxy-6-ketonona-2,4-dienedioic acid hydrolase (EC 3.7.1.14), encoded by k141_919_8. MetaNetX MNXR138518.
- 1,4-alpha-D-glucan => Maltohexaose in the cytosol. Alpha-amylase, encoded by k141_300_5. MetaNetX MNXR95153.
- Maltose + Maltohexaose => D-Glucose + Maltoheptaose in the cytosol. Amylomaltase (maltohexaose) (EC 2.4.1.25), encoded by k141_304_50. MetaNetX MNXR95803.
- D-Glucose <=> D-Fructose in the cytosol. Xylose isomerase (EC 5.3.1.5), encoded by k141_1633_34. Rhea 28546, 28547; KEGG R00307; MetaNetX MNXR105254.
- ATP + D-Fructose => ADP + D-Fructose 6-phosphate + H+ in the cytosol. Hexokinase (D-fructose:ATP) (EC 2.7.1.1, 2.7.1.4), encoded by k141_1054_17 or k141_368_7 or k141_697_57 or k141_919_47. KEGG R00867; MetaNetX MNXR100614.
- Allulose 6-phosphate <=> D-Fructose 6-phosphate in the cytosol. Allulose 6-phosphate epimerase (EC 5.1.3.-), encoded by k141_184_116. KEGG R09031; MetaNetX MNXR95774.
- D-Fructose 6-phosphate + H2O => D-Fructose + Phosphate in the cytosol. D-fructose 6-phosphate phosphatase, encoded by k141_135_17 or k141_1521_12 or k141_548_58 or k141_607_47 or k141_731_35. MetaNetX MNXR99077.
- D-Mannitol 1-phosphate + NAD+ <=> D-Fructose 6-phosphate + H+ + NADH in the cytosol. Mannitol-1-phosphate 5-dehydrogenase (EC 1.1.1.17), encoded by k141_944_4. Rhea 19661, 19662; KEGG R02703; MetaNetX MNXR101311.
- D-Mannose 6-phosphate <=> D-Fructose 6-phosphate in the cytosol. Mannose-6-phosphate isomerase (EC 5.3.1.8), encoded by k141_125_43 or k141_1426_2. KEGG R01819; MetaNetX MNXR101382.
- NAD+ + D-Sorbitol 6-phosphate <=> D-Fructose 6-phosphate + H+ + NADH in the cytosol. Sorbitol-6-phosphate dehydrogenase (EC 1.1.1.140), encoded by k141_731_45. Rhea 19837, 19838; KEGG R05607; MetaNetX MNXR104285.
- H2O + Maltoheptaose => D-Glucose + Maltohexaose in the cytosol. Maltodextrin glucosidase (maltoheptaose) (EC 3.2.1.20), encoded by k141_1399_12 or k141_1704_13 or k141_607_43. MetaNetX MNXR101623.
- H2O + Maltohexaose => D-Glucose + Maltopentaose in the cytosol. Maltodextrin glucosidase (maltohexaose) (EC 3.2.1.20), encoded by k141_1399_12 or k141_1704_13 or k141_607_43. MetaNetX MNXR101622.
- Maltose + Maltopentaose => D-Glucose + Maltohexaose in the cytosol. Amylomaltase (maltopentaose) (EC 2.4.1.25), encoded by k141_304_50. MetaNetX MNXR95802.
- Maltohexaose + Phosphate <=> D-Glucose 1-phosphate + Maltopentaose in the cytosol. Maltodextrin phosphorylase (maltohexaose) (EC 2.4.1.1), encoded by k141_304_49. Rhea 29683, 29684; MetaNetX MNXR101633.
- Maltopentaose + Phosphate <=> D-Glucose 1-phosphate + Maltotetraose in the cytosol. Maltodextrin phosphorylase (maltopentaose) (EC 2.4.1.1), encoded by k141_304_49. Rhea 29647, 29648; MetaNetX MNXR101632.
- Maltoheptaose + Phosphate <=> D-Glucose 1-phosphate + Maltohexaose in the cytosol. Maltodextrin phosphorylase (maltoheptaose) (EC 2.4.1.1), encoded by k141_304_49. MetaNetX MNXR101634.
- D-Glucose 1-phosphate <=> D-Glucose 6-phosphate in the cytosol. Phosphoglucomutase (EC 5.4.2.2, 5.4.2.5, 5.4.2.8), encoded by k141_125_44 or k141_1292_51 or k141_1622_14 or k141_1830_28 or k141_731_35 or k141_882_24 or k141_97_54. KEGG R08639; MetaNetX MNXR102548.
- Fructoselysine Phosphate + H2O <=> D-Glucose 6-phosphate + L-Lysine in the cytosol. Fructoselysine phosphate deglycase, no gene assigned. MetaNetX MNXR99653.
- D-Glucose 6-phosphate + UDPglucose => H+ + Alpha,alpha'-Trehalose 6-phosphate + UDP in the cytosol. Alpha,alpha-trehalose-phosphate synthase (UDP-forming) (EC 2.4.1.15), encoded by k141_300_32. Rhea 18889, 18890; KEGG R00836, R06043; MetaNetX MNXR143415.
- H2O + Alpha,alpha'-Trehalose 6-phosphate => D-Glucose 6-phosphate + D-Glucose in the cytosol. Trehalose-6-phosphate hydrolase (EC 3.2.1.122, 3.2.1.93), encoded by k141_1399_12. Rhea 23008, 23009; KEGG R00837, R06113; MetaNetX MNXR104925.
- H2O + Alpha,alpha'-Trehalose 6-phosphate => Phosphate + Trehalose in the cytosol. Trehalose-phosphatase (EC 3.1.3.12), encoded by k141_1515_22 or k141_300_31 or k141_300_32 or k141_97_53. Rhea 23420, 23421; KEGG R02778, R06228; MetaNetX MNXR104926.
- Trehalose <=> Maltose in the cytosol. Maltose trehalose isomerase (EC 5.4.99.16), encoded by k141_1399_12 or k141_73_1. Rhea 15145, 15146; KEGG R01557, R06218; MetaNetX MNXR101757.
- Maltose + Maltotriose => D-Glucose + Maltotetraose in the cytosol. Amylomaltase (maltotriose) (EC 2.4.1.25), encoded by k141_304_50. MetaNetX MNXR95800.
- Maltose + Maltotetraose => D-Glucose + Maltopentaose in the cytosol. Amylomaltase (maltotetraose) (EC 2.4.1.25), encoded by k141_304_50. MetaNetX MNXR95801.
- H2O + Maltopentaose => D-Glucose + Maltotetraose in the cytosol. Maltodextrin glucosidase (maltopentaose) (EC 3.2.1.20, 3.2.1.74), encoded by k141_1399_12 or k141_1704_13 or k141_607_43. MetaNetX MNXR101621.
- H2O + Maltotetraose => D-Glucose + Maltotriose in the cytosol. Maltodextrin glucosidase (maltotetraose), encoded by k141_1399_12 or k141_1704_13 or k141_607_43. MetaNetX MNXR101620.
- H2O + Maltotriose => D-Glucose + Maltose in the cytosol. Maltodextrin glucosidase (maltotriose) (EC 3.2.1.20), encoded by k141_1399_12 or k141_1704_13 or k141_607_43. MetaNetX MNXR101619.
- H2O + Trehalose => 2 D-Glucose in the cytosol. Alpha,alpha-trehalase (EC 3.2.1.28), encoded by k141_1013_19 or k141_1596_3. Rhea 20868, 20869; KEGG R00010, R06103; MetaNetX MNXR95163.
- Phosphate + Trehalose => D-Glucose 1-phosphate + D-Glucose in the cytosol. TREP, encoded by k141_97_53.
- Alpha-D-Galactose 1-phosphate + UDPglucose <=> D-Glucose 1-phosphate + UDPgalactose in the cytosol. UDPglucose--hexose-1-phosphate uridylyltransferase (EC 2.7.7.12), encoded by k141_319_9. Rhea 13989, 13990; KEGG R00955; MetaNetX MNXR143436.
- UDPglucose <=> UDPgalactose in the cytosol. UDPglucose 4-epimerase (EC 5.1.3.2), encoded by k141_125_51 or k141_1292_45 or k141_319_10. Rhea 22168, 22169; KEGG R00291; MetaNetX MNXR143428.
- 1,4-alpha-D-glucan => Maltohexaose in the periplasm. Alpha-amylase (periplasm), encoded by k141_944_34. MetaNetX MNXR95153.
- Arbutin 6-phosphate + H2O => D-Glucose 6-phosphate + Hydroquinone in the cytosol. Arbutin 6-phosphate glucohydrolase (EC 3.2.1.86), encoded by k141_1322_5 or k141_200_25 or k141_333_10 or k141_697_95 or (k141_333_10 and k141_697_95). MetaNetX MNXR95165.
- N-acetylmuramate 6-phosphate + H2O => N-Acetyl-D-glucosamine 6-phosphate + D-Lactate in the cytosol. N-acetylmuramate 6-phosphate hydrolase (EC 4.2.1.126), encoded by k141_645_24. Rhea 26410, 26411; KEGG R08555; MetaNetX MNXR95273.
- N-Acetyl-D-glucosamine 6-phosphate + H2O => Acetate + D-Glucosamine 6-phosphate in the cytosol. N-acetylglucosamine-6-phosphate deacetylase (EC 3.5.1.25), encoded by k141_1515_3 or k141_1830_17. Rhea 22936, 22937; KEGG R02059; MetaNetX MNXR95528.
- D-Glucosamine 6-phosphate + H2O => D-Fructose 6-phosphate + Ammonium in the cytosol. Glucosamine-6-phosphate deaminase (EC 3.5.99.6), encoded by k141_1830_18 or k141_812_1. KEGG R00765; MetaNetX MNXR99905.
- N-Acetyl-D-mannosamine 6-phosphate <=> N-Acetyl-D-glucosamine 6-phosphate in the cytosol. N-acetylmannosamine 6-phosphate epimerase (EC 5.1.3.9), encoded by k141_882_66. Rhea 25257, 25258; KEGG R02087; MetaNetX MNXR95804.
- N-Acetylneuraminate => N-Acetyl-D-mannosamine + Pyruvate in the cytosol. N-Acetylneuraminate lyase (EC 4.1.3.3), encoded by k141_882_68. Rhea 23296, 23297; KEGG R01811; MetaNetX MNXR95296.
- N-Acetyl-D-mannosamine + ATP => N-Acetyl-D-mannosamine 6-phosphate + ADP + H+ in the cytosol. N-acetyl-D-mannosamine kinase (EC 2.7.1.60), encoded by k141_882_65. Rhea 25253, 25254; KEGG R02705; MetaNetX MNXR95805.
- Adenosine + H2O => Adenine + D-Ribose in the cytosol. Adenosine hydrolase (EC 3.2.2.1, 3.2.2.7, 3.2.2.8), encoded by k141_1510_30 or k141_1715_81 or k141_1830_1. Rhea 18669, 18670; KEGG R01245; MetaNetX MNXR95459.
- ATP + D-Ribose => ADP + H+ + Alpha-D-Ribose 5-phosphate in the cytosol. Ribokinase (EC 2.7.1.15), encoded by k141_1551_26 or k141_338_2 or k141_418_6. MetaNetX MNXR103431.
- Alpha-D-Ribose 1-phosphate <=> Alpha-D-Ribose 5-phosphate in the cytosol. Phosphopentomutase (EC 5.4.2.2, 5.4.2.7), encoded by k141_125_44 or k141_138_38 or k141_563_29 or k141_882_24. MetaNetX MNXR103115.
- H2O + Alpha-D-Ribose 5-phosphate => Phosphate + D-Ribose in the cytosol. Ribose 5-phosphate phosphatase, encoded by k141_135_17 or k141_1521_12 or k141_1830_15 or k141_607_47 or k141_731_35. MetaNetX MNXR103410.
- Butanol + NAD+ <=> Butanal + H+ + NADH in the cytosol. Alcohol dehydrogenase (butanol) (EC 1.1.1.-), encoded by k141_71_13 or k141_944_11. Rhea 33199, 33200; KEGG R03544; MetaNetX MNXR95728.
- Butanal + H2O + NAD+ => Butyrate (n-C4:0) + 2 H+ + NADH in the cytosol. Aldehyde dehydrogenase (butanal, NAD), encoded by k141_97_42. MetaNetX MNXR95755.
- Acetyl-CoA + Butyrate (n-C4:0) => Acetate + Butanoyl-CoA in the cytosol. Acetyl-CoA:butyrate-CoA transferase (EC 2.8.3.8), encoded by k141_727_31 and k141_727_32. MetaNetX MNXR96217.
- H2O + NAD+ + Phenylacetaldehyde <=> 2 H+ + NADH + Phenylacetic acid in the cytosol. Aldehyde dehydrogenase (phenylacetaldehyde, NAD) (EC 1.2.1.39, 1.2.1.5), encoded by k141_1556_33 or k141_752_17 or k141_944_13 or k141_97_42. Rhea 21392, 21393; KEGG R02536; MetaNetX MNXR95743.
- H2O + NADP+ + Propanal => 2 H+ + NADPH + Propionate (n-C3:0) in the cytosol. Aldehyde dehydrogenase (propanal, NADP), encoded by k141_477_19 or k141_944_13 or k141_953_23. MetaNetX MNXR95754.
- D-Allose + ATP => ADP + D-Allose 6-phosphate + H+ in the cytosol. Allose kinase (EC 2.7.1.55), encoded by k141_184_117. KEGG R03576; MetaNetX MNXR95765.
- D-Allose 6-phosphate <=> Allulose 6-phosphate in the cytosol. Allose 6-phosphate isomerase (EC 5.3.1.6), encoded by k141_184_110. Rhea 28430, 28431; KEGG R09030; MetaNetX MNXR95766.
- Allantoate + 2 H2O + 2 H+ => CO2 + 2 Ammonium + (-)-Ureidoglycolate in the cytosol. Allantoate amidohydrolase (EC 3.5.3.9), encoded by k141_326_17 or k141_326_18. Rhea 32279, 32280; MetaNetX MNXR95768.
- D-Altronate => 2-Dehydro-3-deoxy-D-gluconate + H2O in the cytosol. Altronate hydrolase (EC 4.2.1.7), encoded by k141_1286_8. Rhea 15957, 15958; KEGG R01540; MetaNetX MNXR138045.
- 2-Dehydro-3-deoxy-D-gluconate + ATP => 2-Dehydro-3-deoxy-D-gluconate 6-phosphate + ADP + H+ in the cytosol. 2-dehydro-3-deoxygluconokinase (EC 2.7.1.178, 2.7.1.45), encoded by k141_1230_4 or k141_368_7 or k141_418_6. Rhea 14797, 14798; KEGG R01541; MetaNetX MNXR138209.
- D Arabinose <=> D-Ribulose in the cytosol. L-fucose isomerase (EC 5.3.1.3), encoded by k141_1584_75. Rhea 13849, 13850; KEGG R01577; MetaNetX MNXR95909.
- L-Arabinose <=> L-Ribulose in the cytosol. L-arabinose isomerase (EC 5.3.1.4, 5.3.1.5), encoded by k141_1715_49. MetaNetX MNXR95922.
- ATP + L-Ribulose => ADP + H+ + L-Ribulose 5-phosphate in the cytosol. L-ribulokinase (L-ribulose) (EC 2.7.1.16), encoded by k141_1584_74 or k141_1715_48. Rhea 22072, 22073; KEGG R02439; MetaNetX MNXR103433.